Pathway: Biosynthesis of cofactors - Mycoplasma anseris
KEGG pathway mane01240
Organism: Mycoplasma anseris (Prokaryotes > Bacteria > Mycoplasmatota > Metamycoplasma)
Derived from the reference map by orthology, which does not show that the pathway is active here.
Only part of this genome's gene assignments is listed here.
Class: Pathway map

Reactions
* Riboflavin => FMN. ATP + Riboflavin <=> ADP + FMN (R00549, EC 2.7.1.26). Catalysed by riboflavin kinase / FMN adenylyltransferase: DP065_00020.
* FMN => FAD. ATP + FMN <=> Diphosphate + FAD (R00161, EC 2.7.7.2). Catalysed by riboflavin kinase / FMN adenylyltransferase: DP065_00020.
* Adenylyl-[sulfur-carrier protein] => Thiocarboxy-[sulfur-carrier protein]. [Enzyme]-S-sulfanylcysteine + Adenylyl-[sulfur-carrier protein] + Reduced acceptor <=> AMP + Thiocarboxy-[sulfur-carrier protein] + [Enzyme]-cysteine + Acceptor (R07461, EC 2.8.1.4). Catalysed by tRNA uracil 4-sulfurtransferase: DP065_02105.
* Deamino-NAD+ => NAD+. ATP + Deamino-NAD+ + Ammonia <=> AMP + Diphosphate + NAD+ (R00189, EC 6.3.1.5). Catalysed by NAD+ synthase: nadE (DP065_00440).
* Tetrahydrofolate => 5,10-Methylenetetrahydrofolate. 5,10-Methylenetetrahydrofolate + Glycine + H2O <=> Tetrahydrofolate + L-Serine (R00945, EC 2.1.2.1). Catalysed by glycine hydroxymethyltransferase: glyA (DP065_01525).
